ModelinRefCondition_1pyr5c_c (bgoli/cbmpy-dev): Galactolipids metabolism
Organism: an organism or community that the file does not name
23 reactions.
The model file names no subsystems; reactions are grouped by the subsystem or pathway that their identifiers have in BiGG, VMH, KEGG or MetaCyc, so a group may be only a fragment of its pathway.

- H2O + 1,2-dioctadec-6-9-12-trienoyl-sn-glycerol 3-phosphate => Phosphate + 1,2-Diacyl-sn-glycerol (dioctadec-6-9-12-trienoyl, n-C18_3) in the cytosol. Phosphatidate phosphatase (n-C18_3), no gene assigned.
- UDPgalactose + 1,2-Diacyl-sn-glycerol (dioctadec-6-9-12-trienoyl, n-C18_3) => H+ + UDP + 1,2-Diacyl-3-beta-D-galactosyl-sn-glycerol (n-C18_3) in the cytosol. UDPgalactose_1,2-diacylglycerol 3-beta-D-galactosyltransferase (n-C18_3), no gene assigned.
- UDPgalactose + 1,2-Diacyl-3-beta-D-galactosyl-sn-glycerol (n-C18_3) => UDP + Digalactosyl-diacylglycerol(n-C18_3) in the cytosol. digalactosyldiacylglycerol synthase (n-C18_3), no gene assigned.
- H2O + 1,2-dioctadec-9-enoyl-sn-glycerol 3-phosphate => Phosphate + 1,2-Diacyl-sn-glycerol (dioctadec-9-enoyl, n-C18_1) in the cytosol. Phosphatidate phosphatase (n-C18_1), no gene assigned.
- UDPgalactose + 1,2-Diacyl-sn-glycerol (dioctadec-9-enoyl, n-C18_1) => H+ + UDP + 1,2-Diacyl-3-beta-D-galactosyl-sn-glycerol (n-C18_1) in the cytosol. UDPgalactose_1,2-diacylglycerol 3-beta-D-galactosyltransferase (n-C18_1), no gene assigned.
- UDPgalactose + 1,2-Diacyl-3-beta-D-galactosyl-sn-glycerol (n-C18_1) => UDP + Digalactosyl-diacylglycerol(n-C18_1) in the cytosol. digalactosyldiacylglycerol synthase (n-C18_1), no gene assigned.
- H2O + 1,2-dioctadec-6-9-12-15-tetraenoyl-sn-glycerol 3-phosphate => Phosphate + 1,2-Diacyl-sn-glycerol (dioctadec-6-9-12-15-tetraenoyl, n-C18_4) in the cytosol. Phosphatidate phosphatase (n-C18_4), no gene assigned.
- UDPgalactose + 1,2-Diacyl-sn-glycerol (dioctadec-6-9-12-15-tetraenoyl, n-C18_4) => H+ + UDP + 1,2-Diacyl-3-beta-D-galactosyl-sn-glycerol (n-C18_4) in the cytosol. UDPgalactose_1,2-diacylglycerol 3-beta-D-galactosyltransferase (n-C18_4), no gene assigned.
- UDPgalactose + 1,2-Diacyl-3-beta-D-galactosyl-sn-glycerol (n-C18_4) => UDP + Digalactosyl-diacylglycerol(n-C18_4) in the cytosol. digalactosyldiacylglycerol synthase (n-C18_4), no gene assigned.
- H2O + 1,2-dioctadec-9-12-dienoyl-sn-glycerol 3-phosphate => Phosphate + 1,2-Diacyl-sn-glycerol (dioctadec-9-12-dienoyl, n-C18_2) in the cytosol. Phosphatidate phosphatase (n-C18_2), no gene assigned.
- UDPgalactose + 1,2-Diacyl-sn-glycerol (dioctadec-9-12-dienoyl, n-C18_2) => H+ + UDP + 1,2-Diacyl-3-beta-D-galactosyl-sn-glycerol (n-C18_2) in the cytosol. UDPgalactose_1,2-diacylglycerol 3-beta-D-galactosyltransferase (n-C18_2), no gene assigned.
- UDPgalactose + 1,2-Diacyl-3-beta-D-galactosyl-sn-glycerol (n-C18_2) => UDP + Digalactosyl-diacylglycerol(n-C18_2) in the cytosol. digalactosyldiacylglycerol synthase (n-C18_2), no gene assigned.
- UDPgalactose + 1,2-Diacyl-sn-glycerol (dihexadecanoyl, n-C16_0) => H+ + 1,2-Diacyl-3-beta-D-galactosyl-sn-glycerol (n-C16) + UDP in the cytosol. UDPgalactose_1,2-diacylglycerol 3-beta-D-galactosyltransferase (n-C16_0), no gene assigned.
- UDPgalactose + 1,2-Diacyl-3-beta-D-galactosyl-sn-glycerol (n-C16) => Digalactosyl-diacylglycerol(n-C16) + UDP in the cytosol. digalactosyldiacylglycerol synthase (n-C16_0), no gene assigned.
- UDPgalactose + 1,2-Diacyl-sn-glycerol (dihexadec-9-enoyl, n-C16_1) => H+ + UDP + 1,2-Diacyl-3-beta-D-galactosyl-sn-glycerol (n-C16_1) in the cytosol. UDPgalactose_1,2-diacylglycerol 3-beta-D-galactosyltransferase (n-C16_1), no gene assigned.
- UDPgalactose + 1,2-Diacyl-3-beta-D-galactosyl-sn-glycerol (n-C16_1) => UDP + Digalactosyl-diacylglycerol(n-C16_1) in the cytosol. digalactosyldiacylglycerol synthase (n-C16_1), no gene assigned.
- UDPgalactose + 1,2-Diacyl-sn-glycerol (dioctadec-11-enoyl, n-C18_1) => H+ + UDP + 1,2-Diacyl-3-beta-D-galactosyl-sn-glycerol (n-C18_1) in the cytosol. UDPgalactose_1,2-diacylglycerol 3-beta-D-galactosyltransferase (n-C18_1), no gene assigned.
- UDPgalactose + 1,2-Diacyl-3-beta-D-galactosyl-sn-glycerol (n-C18_1) => UDP + Digalactosyl-diacylglycerol(n-C18_1) in the cytosol. digalactosyldiacylglycerol synthase (n-C18_1), no gene assigned.
- UDPgalactose + 1,2-Diacyl-sn-glycerol (dioctadecanoyl, n-C18_0) => H+ + UDP + 1,2-Diacyl-3-beta-D-galactosyl-sn-glycerol (n-C18_0) in the cytosol. UDPgalactose_1,2-diacylglycerol 3-beta-D-galactosyltransferase (n-C18_0), no gene assigned.
- UDPgalactose + 1,2-Diacyl-3-beta-D-galactosyl-sn-glycerol (n-C18_0) => UDP + Digalactosyl-diacylglycerol(n-C18_0) in the cytosol. digalactosyldiacylglycerol synthase (n-C18_0), no gene assigned.
- H2O + 1,2-dioctadec-9-12-15-trienoyl-sn-glycerol 3-phosphate => Phosphate + 1,2-Diacyl-sn-glycerol (dioctadec-9-12-15-trienoyl, n-C18_3) in the cytosol. Phosphatidate phosphatase (n-C18_3), no gene assigned.
- UDPgalactose + 1,2-Diacyl-sn-glycerol (dioctadec-9-12-15-trienoyl, n-C18_3) => H+ + UDP + 1,2-Diacyl-3-beta-D-galactosyl-sn-glycerol (n-C18_3) in the cytosol. UDPgalactose_1,2-diacylglycerol 3-beta-D-galactosyltransferase (n-C18_3), no gene assigned.
- UDPgalactose + 1,2-Diacyl-3-beta-D-galactosyl-sn-glycerol (n-C18_3) => UDP + Digalactosyl-diacylglycerol(n-C18_3) in the cytosol. digalactosyldiacylglycerol synthase (n-C18_3), no gene assigned.